One subsystem of ecoli (jotech/gapseq), a genome-scale metabolic model of an organism or community that the file does not name: 24 reactions and 19 genes.

- ATP + Acetate <-> ADP + Acetylphosphate in the cytosol. ATP:acetate phosphotransferase (EC 2.7.2.1), encoded by NP_416363.1 or NP_416799.1 or NP_416955.1 or NP_416956.1 or NP_417585.2.
- NAD + Ethanol <-> H+ + NADH + Acetaldehyde in the cytosol. Ethanol:NAD+ oxidoreductase (EC 1.1.1.1), encoded by NP_414890.1 or NP_415141.1 or NP_415757.1 or NP_415995.4 or NP_416948.4 or NP_417279.2 or YP_026233.1.
- NAD + Glycerol <-> H+ + NADH + D-Glyceraldehyde in the cytosol. Glycerol:NAD+ oxidoreductase (EC 1.1.1.1), encoded by NP_414743.1 or NP_414890.1 or NP_414953.2 or NP_415141.1 or NP_415757.1 or NP_415995.4 or NP_416295.1 or NP_416948.4 or NP_417279.2 or NP_417474.1 or NP_417485.4 or YP_026233.1.
- ATP + Propionate <-> ADP + Propionyl phosphate in the cytosol. ATP:propanoate phosphotransferase (EC 2.7.2.15, 2.7.2.1), encoded by NP_416363.1 or NP_416799.1 or NP_416955.1 or NP_416956.1 or NP_417585.2.
- Phosphate + Propionyl-CoA <-> CoA + Propionyl phosphate in the cytosol. propanoyl-CoA:phosphate propanoyltransferase (EC 2.3.1.222), encoded by NP_416800.1 or NP_416953.1.
- ATP + Butyrate <-> ADP + Butanoylphosphate in the cytosol. ATP:butanoate 1-phosphotransferase (EC 2.7.2.7, 2.7.2.1, 2.7.2.15, 2.7.2.14), encoded by NP_416799.1 or NP_416955.1 or NP_416956.1.
- NAD + Retinol <-> H+ + NADH + Retinal in the cytosol. Retinol:NAD+ oxidoreductase (EC 1.1.1.1), encoded by NP_414890.1 or NP_415141.1 or NP_415757.1 or NP_415995.4 or NP_416948.4 or NP_417279.2 or YP_026233.1.
- NADH + Mevaldate -> NAD + Mevalonic acid in the cytosol. (R)-Mevalonate:NAD+ oxidoreductase (EC 1.1.1.1), encoded by NP_414890.1 or NP_415141.1 or NP_415757.1 or NP_415995.4 or NP_416948.4 or NP_417279.2 or YP_026233.1.
- H+ + NADH + Propanal <-> NAD + Optal in the cytosol. Propane-1,3-diol:NAD+ 1-oxidoreductase (EC 1.1.1.1), encoded by NP_414890.1 or NP_415141.1 or NP_415757.1 or NP_415995.4 or NP_416948.4 or NP_417279.2 or YP_026233.1.
- NAD + 2-phenylethanol <-> H+ + NADH + alpha-Tolualdehyde in the cytosol. Phenylethylalcohol:NAD+ oxidoreductase (EC 1.1.1.1), encoded by NP_414890.1 or NP_415141.1 or NP_415757.1 or NP_415995.4 or NP_416948.4 or NP_417279.2 or YP_026233.1.
- H+ + ATP + Isobutyrate <-> ADP + 2-Methylpropionyl phosphate in the cytosol. ATP:branched-chain-fatty-acid 1-phosphotransferase (EC 2.7.2.7, 2.7.2.1, 2.7.2.15, 2.7.2.14), encoded by NP_416799.1 or NP_416955.1 or NP_416956.1.
- NAD + Tyrosol <-> H+ + NADH + 4-Hydroxyphenylacetaldehyde in the cytosol. 4-Hydroxyphenylethanol:NAD+ oxidoreductase (EC 1.1.1.1), encoded by NP_414890.1 or NP_415141.1 or NP_415757.1 or NP_415995.4 or NP_416948.4 or NP_417279.2 or YP_026233.1.
- NAD + 5beta-Cholestane-3alpha,7alpha,26-triol <-> H+ + NADH + 3alpha,7alpha-Dihydroxy-5beta-cholestan-26-al in the cytosol. rxn03282 (EC 1.1.1.1), encoded by NP_414890.1 or NP_415141.1 or NP_415757.1 or NP_415995.4 or NP_416948.4 or NP_417279.2 or YP_026233.1.
- NAD + 3,4-Dihydroxyphenylethyleneglycol <-> H+ + NADH + 3,4-Dihydroxymandelaldehyde in the cytosol. 3,4-Dihydroxyphenylethyleneglycol:NAD+ oxidoreductase (EC 1.1.1.1), encoded by NP_414890.1 or NP_415141.1 or NP_415757.1 or NP_415995.4 or NP_416948.4 or NP_417279.2 or YP_026233.1.
- NAD + Isoamyl alcohol <-> H+ + NADH + 3-Methylbutanal in the cytosol. 3-Methylbutanol:NAD(P) oxidoreductase (EC 1.1.1.1), encoded by NP_414890.1 or NP_415141.1 or NP_415757.1 or NP_415995.4 or NP_416948.4 or NP_417279.2 or YP_026233.1.
- NAD + 1-Naphthalenemethanol <-> H+ + NADH + 1-Naphthaldehyde in the cytosol. 1-hydroxymethylnaphthalene:NAD+ oxidoreductase (EC 1.1.1.1), encoded by NP_414890.1 or NP_415141.1 or NP_415757.1 or NP_415995.4 or NP_416948.4 or NP_417279.2 or YP_026233.1.
- NAD + (2-Naphthyl)methanol <-> H+ + NADH + 2-Naphthaldehyde in the cytosol. (2-naphthyl)methanol:NAD+ oxidoreductase (EC 1.1.1.1), encoded by NP_414890.1 or NP_415141.1 or NP_415757.1 or NP_415995.4 or NP_416948.4 or NP_417279.2 or YP_026233.1.
- H+ + NADH + Chloral hydrate -> H2O + NAD + Trichloroethanol in the cytosol. Trichloroethanol:NAD+ oxidoreductase (EC 1.1.1.1), encoded by NP_414890.1 or NP_415141.1 or NP_415757.1 or NP_415995.4 or NP_416948.4 or NP_417279.2 or YP_026233.1.
- NAD + CoA + Propanal <-> H+ + NADH + Propionyl-CoA in the cytosol. propanal:NAD+ oxidoreductase (CoA-acylating) (EC 1.2.1.87), no gene assigned.
- H+ + NADH + Aldophosphamide <-> NAD + Alcophosphamide in the cytosol. alcophosphamide:NAD+ oxidoreductase (EC 1.1.1.1), encoded by NP_414890.1 or NP_415141.1 or NP_415757.1 or NP_415995.4 or NP_416948.4 or NP_417279.2 or YP_026233.1.
- NAD + 2-Phenyl-1,3-propanediol monocarbamate <-> H+ + NADH + 3-Carbamoyl-2-phenylpropionaldehyde in the cytosol. 2-phenyl-1,3-propanediol monocarbamate:NAD+ oxidoreductase (EC 1.1.1.1), encoded by NP_414890.1 or NP_415141.1 or NP_415757.1 or NP_415995.4 or NP_416948.4 or NP_417279.2 or YP_026233.1.
- NAD + 4-Hydroxy-5-phenyltetrahydro-1,3-oxazin-2-one <-> H+ + NADH + 5-Phenyl-1,3-oxazinane-2,4-dione in the cytosol. 4-hydroxy-5-phenyltetrahydro-1,3-oxazin-2-one:NAD+ oxidoreductase (EC 1.1.1.1), encoded by NP_414890.1 or NP_415141.1 or NP_415757.1 or NP_415995.4 or NP_416948.4 or NP_417279.2 or YP_026233.1.
- NAD + trans-3-Chloro-2-propene-1-ol <-> H+ + NADH + 3-Chloroallyl aldehyde in the cytosol. trans-3-Chloro-2-propene-1-ol:NAD+ oxidoreductase (EC 1.1.1.1), encoded by NP_414890.1 or NP_415141.1 or NP_415757.1 or NP_415995.4 or NP_416948.4 or NP_417279.2 or YP_026233.1.
- NAD + cis-3-Chloro-2-propene-1-ol <-> H+ + NADH + cis-3-Chloroallyl aldehyde in the cytosol. cis-3-Chloro-2-propene-1-ol:NAD+ oxidoreductase (EC 1.1.1.1), encoded by NP_414890.1 or NP_415141.1 or NP_415757.1 or NP_415995.4 or NP_416948.4 or NP_417279.2 or YP_026233.1.

Subsystem: (S)-propane-1,2-diol degradation